Phycisphaera-mikurensis (paromita98/RECONSTRUCTION-OF-GENOME-SCALE-METABOLIC-MODEL): vitamin K-epoxide cycle
Organism: Phycisphaera mikurensis
10 reactions.

reaction | equation | compartment | EC | gene rule | PMID
rxn05747_c0: quinone reductase | H+ + NADH + Menaquinone 7 → NAD + mql7 | cytosol | 1.6.5.2 | - | -
rxn07251_c0: NADH:quinone oxidoreductase | H+ + NADH + Chinone → NAD + Quinol | cytosol | 1.6.5.2 | - | -
rxn08976_c0: quinone reductase | H+ + NADH + 2-Demethylmenaquinone 8 → NAD + 2-Demethylmenaquinol 8 | cytosol | 1.6.5.2 | - | -
rxn08977_c0: quinone reductase | H+ + NADPH + Ubiquinone-8 → NADP + Ubiquinol-8 | cytosol | 1.6.5.2 | - | -
rxn08979_c0: quinone reductase | H+ + NADPH + 2-Demethylmenaquinone 8 → NADP + 2-Demethylmenaquinol 8 | cytosol | 1.6.5.2 | - | -
rxn10995_c0: quinone reductase | H+ + NADPH + Menaquinone6 → NADP + Menaquinol6 | cytosol | 1.6.5.2 | - | -
rxn36796_c0: quinone reductase | H+ + NADPH + 2-demethylmenaquinone-6 → NADP + 2-[(2E,6E,10E,14E,18E)-3,7,11,15,19,23-hexamethyltetracosa-2,6,10,14,18,22-hexaen-1-yl]naphthalene-1,4-diol | cytosol | 1.6.5.2 | - | -
rxn36797_c0: quinone reductase | H+ + NADH + 2-demethylmenaquinone-6 → NAD + 2-[(2E,6E,10E,14E,18E)-3,7,11,15,19,23-hexamethyltetracosa-2,6,10,14,18,22-hexaen-1-yl]naphthalene-1,4-diol | cytosol | 1.6.5.2 | - | -
rxn36810_c0: quinone reductase | H+ + NADH + Menaquinone6 → NAD + Menaquinol6 | cytosol | 1.6.5.2 | - | -
rxn36919_c0: quinone reductase | H+ + NADH + Ubiquinone-8 → NAD + Ubiquinol-8 | cytosol | 1.6.5.2 | - | -